PHOSPHATIDYLINOSITOL PHOSPHATE METABOLISM in an organism or community that the file does not name
Subsystem of universe_draft (cdanielmachado/carveme), a genome-scale metabolic model of an organism or community that the file does not name. It holds 44 reactions.
The model file names no subsystems; reactions are grouped by the subsystem or pathway that their identifiers have in BiGG, VMH, KEGG or MetaCyc, so a group may be only a fragment of its pathway.

1. H2 phosphoethanolaminyl transferase, endoplasmic reticulum
   Mannosyl-glucosaminyl-acylphosphatidylinositiol (H2) + Phosphatidylethanolamine <-> Phosphoethanolaminyl-mannosyl-glucosylaminyl-acylphosphatidylinositol (H5) + Diglyceride  (endoplasmic reticulum)

2. H3 phosphoethanolaminyl transferase, endoplasmic reticulum
   Dimannosyl-glucosaminyl-acylphosphatidylinositol (H3) + Phosphatidylethanolamine <-> (mannosyl),(phosphoethanolaminyl)-mannosyl-glucosylaminyl-acylphosphatidylinositol (B) + Diglyceride  (endoplasmic reticulum)

3. H4 phosphoethanolaminyl transferase, endoplasmic reticulum
   Trimannosyl-glucosaminyl-acylphosphatidylinositol (H4) + Phosphatidylethanolamine <-> Diglyceride + Phosphoethanolaminyl-trimannosyl-glucosaminyl-acylphosphatidylinositol (H6')  (endoplasmic reticulum)

4. H4 phosphoethanolaminyl transferase, endoplasmic reticulum
   Trimannosyl-glucosaminyl-acylphosphatidylinositol (H4) + Phosphatidylethanolamine <-> (dimannosyl),(phosphoethanolaminyl)-mannosyl-glucosylaminyl-acylphosphatidylinositol (H6) + Diglyceride  (endoplasmic reticulum)

5. H6' phosphoethanolaminyl transferase, endoplasmic reticulum
   Phosphatidylethanolamine + Phosphoethanolaminyl-trimannosyl-glucosaminyl-acylphosphatidylinositol (H6') <-> Diglyceride + (phosphoethanolaminyl-mannosyl),(phosphoethanolaminyl)-dimannosyl-glucosaminyl-acylphosphatidylinositol (H7')  (endoplasmic reticulum)

6. H6 phosphoethanolaminyl transferase, endoplasmic reticulum
   (dimannosyl),(phosphoethanolaminyl)-mannosyl-glucosylaminyl-acylphosphatidylinositol (H6) + Phosphatidylethanolamine <-> (phosphoethanolaminyl-dimannosyl),(phosphoethanolaminyl)-mannosyl-glucosaminyl-acylphosphatidylinositol (H7) + Diglyceride  (endoplasmic reticulum)

7. H6' phosphoethanolaminyl transferase, endoplasmic reticulum
   Phosphatidylethanolamine + Phosphoethanolaminyl-trimannosyl-glucosaminyl-acylphosphatidylinositol (H6') <-> (phosphoethanolaminyl-dimannosyl),(phosphoethanolaminyl)-mannosyl-glucosaminyl-acylphosphatidylinositol (H7) + Diglyceride  (endoplasmic reticulum)

8. H7 phosphoethanolaminyl transferase, endoplasmic reticulum
   (phosphoethanolaminyl-dimannosyl),(phosphoethanolaminyl)-mannosyl-glucosaminyl-acylphosphatidylinositol (H7) + Phosphatidylethanolamine <-> {[PE-Man-],[PE-]Man},{PE-}Man-GlcN-acylPI + Diglyceride  (endoplasmic reticulum)

9. H7' phosphoethanolaminyl transferase, endoplasmic reticulum
   Phosphatidylethanolamine + (phosphoethanolaminyl-mannosyl),(phosphoethanolaminyl)-dimannosyl-glucosaminyl-acylphosphatidylinositol (H7') <-> {[PE-Man-],[PE-]Man},{PE-}Man-GlcN-acylPI + Diglyceride  (endoplasmic reticulum)

10. M4B phosphoethanolaminyl transferase, endoplasmic reticulum
   ({[(mannosyl),(phosphoethanolaminyl)]-dimannosyl},{phosphoethanolaminyl})-mannosyl-glucosaminyl-acylphosphatidylinositol (M4B) + Phosphatidylethanolamine <-> Diglyceride + Mannosyl-3-(phosphoethanolaminyl-mannosyl)-glucosaminyl-acylphosphatidylinositol (M4A))  (endoplasmic reticulum)

11. M4C phosphoethanolaminyl transferase, endoplasmic reticulum
   (trimannosyl),(phosphoethanolaminyl)-mannosyl-glucosaminyl-acylphosphatidylinositol (M4C) + Phosphatidylethanolamine <-> ({[(mannosyl),(phosphoethanolaminyl)]-dimannosyl},{phosphoethanolaminyl})-mannosyl-glucosaminyl-acylphosphatidylinositol (M4B) + Diglyceride  (endoplasmic reticulum)

12. M4B transamidase, endoplasmic reticulum
   Pre prot r + ({[(mannosyl),(phosphoethanolaminyl)]-dimannosyl},{phosphoethanolaminyl})-mannosyl-glucosaminyl-acylphosphatidylinositol (M4B) <-> Gpi sig r + ({[(mannosyl),(phosphoethanolaminyl)]-dimannosyl},{phosphoethanolaminyl})-mannosyl-glucosaminyl-acylphosphatidylinositol-Protein (M4B)  (endoplasmic reticulum)

13. H7' transamidase, endoplasmic reticulum
   Pre prot r + (phosphoethanolaminyl-dimannosyl),(phosphoethanolaminyl)-mannosyl-glucosaminyl-acylphosphatidylinositol (H7) <-> Gpi sig r + (phosphoethanolaminyl-dimannosyl),(phosphoethanolaminyl)-mannosyl-glucosaminyl-acylphosphatidylinositol  (endoplasmic reticulum)

14. Glycophosphatidylinositol (GPI) deacylase, endoplasmic reticulum
   H2O + (phosphoethanolaminyl-dimannosyl),(phosphoethanolaminyl)-mannosyl-glucosaminyl-acylphosphatidylinositol <-> H+ + Hexadecanoate (n-C16:0) + Deacylated-(phosphoethanolaminyl-dimannosyl),(phosphoethanolaminyl)-mannosyl-glucosaminyl-acylphosphatidylinositol  (endoplasmic reticulum)

15. Glycophosphatidylinositol (GPI) deacylase, endoplasmic reticulum
   H2O + {[(Prot-PE-Man),(PE)-Man],[PE]}-Man-GlcN-acylPI <-> H+ + Hexadecanoate (n-C16:0) + Deacylated-glycophosphatidylinositol (GPI)-anchored protein  (endoplasmic reticulum)

16. H8 transamidase, endoplasmic reticulum
   Pre prot r + {[PE-Man-],[PE-]Man},{PE-}Man-GlcN-acylPI <-> Gpi sig r + {[(Prot-PE-Man),(PE)-Man],[PE]}-Man-GlcN-acylPI  (endoplasmic reticulum)

17. M4A transamidase, endoplasmic reticulum
   Pre prot r + Mannosyl-3-(phosphoethanolaminyl-mannosyl)-glucosaminyl-acylphosphatidylinositol (M4A)) <-> Gpi sig r + Mannosyl-3-(phosphoethanolaminyl-mannosyl)-glucosaminyl-acylphosphatidylinositol-Protein (M4A)  (endoplasmic reticulum)

18. Phosphatidylinositol-3,5-bisphosphate 3-phosphatase, EC 3.1.3.95
   H2O + 1-phosphatidyl-1D-myo-inositol 3,5-bisphosphate(5-) <-> Phosphate + 1-phosphatidyl-1D-myo-inositol 5-phosphate(3-)  (cytosol)

19. Phosphatidylinositol-3-phosphate 3-phosphatase, EC 3.1.3.64, 3.1.3.67
   H2O + 1-phosphatidyl-1D-myo-inositol 3-phosphate(3-) <-> Phosphate + 1-phosphatidyl-1D-myo-inositol(1-)  (cytosol)

20. Phosphatidylinositol N-acetylglucosaminyltransferase
   UDP-N-acetyl-D-glucosamine + 1-phosphatidyl-1D-myo-inositol(1-) <-> H+ + UDP + 6-(N-acetyl-alpha-D-glucosaminyl)-1-phosphatidyl-1D-myo-inositol(1-)  (cytosol)

21. N-acetylglucosaminylphosphatidylinositol deacetylase, EC 3.5.1.89
   H2O + 6-(N-acetyl-alpha-D-glucosaminyl)-1-phosphatidyl-1D-myo-inositol(1-) <-> Acetate + 6-(alpha-D-glucosaminyl)-1-phosphatidyl-1D-myo-inositol  (cytosol)

22. Glucosaminylphosphatidyl inositol acetyltransferase
   Palmitoyl-CoA (n-C16:0CoA) + 6-(alpha-D-glucosaminyl)-1-phosphatidyl-1D-myo-inositol <-> CoA + Glucosaminyl-acylphosphatidylinositol  (cytosol)

23. RE3273
   H2O + 1-phosphatidyl-1D-myo-inositol(1-) <-> H+ + Myo-Inositol + Phosphatidate(2-)  (cytosol)

24. Phosphatidylinositol-4-phosphate 4-phosphatase, nuclear
   H2O + 1-phosphatidyl-1D-myo-inositol 4-phosphate(3-) <-> Phosphate + 1-phosphatidyl-1D-myo-inositol(1-)  (nucleus)

25. RE1448
   H2O + 1-phosphatidyl-1D-myo-inositol 5-phosphate(3-) <-> Phosphate + 1-phosphatidyl-1D-myo-inositol(1-)  (nucleus)

26. RE1441, EC 2.7.1.150
   ATP + 1-phosphatidyl-1D-myo-inositol(1-) <-> ADP + H+ + 1-phosphatidyl-1D-myo-inositol 5-phosphate(3-)  (golgi apparatus)

27. RE2972, EC 2.7.1.149
   ATP + 1-phosphatidyl-1D-myo-inositol 5-phosphate(3-) <-> ADP + H+ + Phosphatidylinositol 4,5-bisphosphate  (golgi apparatus)

28. RE2973
   ATP + 1-phosphatidyl-1D-myo-inositol 5-phosphate(3-) <-> ADP + H+ + 1-phosphatidyl-1D-myo-inositol 3,5-bisphosphate(5-)  (golgi apparatus)

29. RE1957
   ATP + 1-phosphatidyl-1D-myo-inositol 3,5-bisphosphate(5-) <-> ADP + H+ + 1-phosphatidyl-1D-myo-inositol 3,4,5-trisphosphate(7-)  (golgi apparatus)

30. RE2974, EC 2.7.1.150
   ATP + 1-phosphatidyl-1D-myo-inositol 3-phosphate(3-) <-> ADP + H+ + 1-phosphatidyl-1D-myo-inositol 3,5-bisphosphate(5-)  (golgi apparatus)

31. RE1447, EC 3.1.3.66, 3.1.3.78
   H2O + Phosphatidylinositol 4,5-bisphosphate <-> Phosphate + 1-phosphatidyl-1D-myo-inositol 5-phosphate(3-)  (nucleus)

32. RE2973
   ATP + 1-phosphatidyl-1D-myo-inositol 5-phosphate(3-) <-> ADP + H+ + 1-phosphatidyl-1D-myo-inositol 3,5-bisphosphate(5-)  (nucleus)

33. RE2974, EC 2.7.1.150
   ATP + 1-phosphatidyl-1D-myo-inositol 3-phosphate(3-) <-> ADP + H+ + 1-phosphatidyl-1D-myo-inositol 3,5-bisphosphate(5-)  (nucleus)

34. RE2974, EC 2.7.1.150
   ATP + 1-phosphatidyl-1D-myo-inositol 3-phosphate(3-) <-> H+ + ADP + 1-phosphatidyl-1D-myo-inositol 3,5-bisphosphate(5-)  (endoplasmic reticulum)

35. RE1957
   ATP + 1-phosphatidyl-1D-myo-inositol 3,5-bisphosphate(5-) <-> H+ + ADP + 1-phosphatidyl-1D-myo-inositol 3,4,5-trisphosphate(7-)  (endoplasmic reticulum)

36. RE3268
   H2O + 1-phosphatidyl-1D-myo-inositol 3,4,5-trisphosphate(7-) <-> Phosphate + 1-phosphatidyl-1D-myo-inositol 3,5-bisphosphate(5-)  (endoplasmic reticulum)

37. RE2973
   ATP + 1-phosphatidyl-1D-myo-inositol 5-phosphate(3-) <-> H+ + ADP + 1-phosphatidyl-1D-myo-inositol 3,5-bisphosphate(5-)  (endoplasmic reticulum)

38. RE3273
   H2O + 1-phosphatidyl-1D-myo-inositol(1-) <-> H+ + Myo-Inositol + Phosphatidate(2-)  (golgi apparatus)

39. RE1441, EC 2.7.1.150
   ATP + 1-phosphatidyl-1D-myo-inositol(1-) <-> H+ + ADP + 1-phosphatidyl-1D-myo-inositol 5-phosphate(3-)  (endoplasmic reticulum)

40. RE1448
   H2O + 1-phosphatidyl-1D-myo-inositol 5-phosphate(3-) <-> Phosphate + 1-phosphatidyl-1D-myo-inositol(1-)  (endoplasmic reticulum)

41. RE3273
   H2O + 1-phosphatidyl-1D-myo-inositol(1-) <-> H+ + Phosphatidate(2-) + Myo-Inositol  (endoplasmic reticulum)

42. RE2972, EC 2.7.1.149
   ATP + 1-phosphatidyl-1D-myo-inositol 5-phosphate(3-) <-> H+ + ADP + Phosphatidylinositol 4,5-bisphosphate  (endoplasmic reticulum)

43. RE1447, EC 3.1.3.66, 3.1.3.78
   H2O + Phosphatidylinositol 4,5-bisphosphate <-> Phosphate + 1-phosphatidyl-1D-myo-inositol 5-phosphate(3-)  (mitochondria)

44. RE2972, EC 2.7.1.149
   ATP + 1-phosphatidyl-1D-myo-inositol 5-phosphate(3-) <-> ADP + H+ + Phosphatidylinositol 4,5-bisphosphate  (mitochondria)